# DNA replication - Burkholderia thailandensis USAMRU Malaysia #20
KEGG pathway bthm03030
Organism: Burkholderia thailandensis USAMRU Malaysia #20 (Prokaryotes > Bacteria > Betaproteobacteria > Burkholderia)
Genes are placed on KEGG's reference pathway by orthology. The organism may not use every step.
Only part of this genome's gene assignments is listed here.
Class: Genetic Information Processing > Replication and repair

A complex network of interacting proteins and enzymes is required for DNA replication. Generally, DNA replication follows a multistep enzymatic pathway. At the DNA replication fork, a DNA helicase (DnaB or MCM complex) precedes the DNA synthetic machinery and unwinds the duplex parental DNA in cooperation with the SSB or RPA. On the leading strand, replication occurs continuously in a 5 to 3 direction, whereas on the lagging strand, DNA replication occurs discontinuously by synthesis and joining of short Okazaki fragments. In prokaryotes, the leading strand replication apparatus consists of a DNA polymerase (pol III core), a sliding clamp (beta), and a clamp loader (gamma delta complex). The DNA primase (DnaG) is needed to form RNA primers. Normally, during replication of the lagging-strand DNA template, an RNA primer is removed either by an RNase H or by the 5 to 3 exonuclease activity of DNA pol I, and the DNA ligase joins the Okazaki fragments. In eukaryotes, three DNA polymerases (alpha, delta, and epsilon) have been identified. DNA primase forms a permanent complex with DNA polymerase alpha. PCNA and RFC function as a clamp and a clamp loader. FEN 1 and RNase H1 remove the RNA from the Okazaki fragments and DNA ligase I joins the DNA.

## Genes
ligA (BTRA_1987): DNA ligase, NAD-dependent [K01972; EC 6.5.1.2]
dnaB (BTRA_2142): replicative DNA helicase [K02314; EC 5.6.2.3]
dnaG (BTRA_5676): DNA primase [K02316; EC 2.7.7.101]
polA (BTRA_5662): DNA polymerase I family protein [K02335; EC 2.7.7.7]
dnaE (BTRA_3021): DNA polymerase III, alpha subunit [K02337; EC 2.7.7.7]
dnaN (BTRA_468): DNA polymerase III, beta subunit [K02338; EC 2.7.7.7]
BTRA_3193: DNA polymerase III chi subunit, HolC family protein [K02339; EC 2.7.7.7]
holA (BTRA_1114): DNA polymerase III, delta subunit [K02340; EC 2.7.7.7]
holB (BTRA_2116): DNA polymerase III, delta' subunit [K02341; EC 2.7.7.7]
BTRA_1498: exonuclease, DNA polymerase III, epsilon subunit family domain protein [K02342; EC 2.7.7.7]
dnaQ (BTRA_2797): DNA polymerase III, epsilon subunit [K02342; EC 2.7.7.7]
dnaX (BTRA_2177): DNA polymerase III, subunit gamma and tau [K02343; EC 2.7.7.7]
ssb (BTRA_79): single-stranded DNA-binding protein [K03111]
BTRA_2796: RNase H family protein [K03469; EC 3.1.26.4]
BTRA_2006: ribonuclease HII family protein [K03470; EC 3.1.26.4]
